modelSCE_Inulinase (edkerk/pcSecYeastSpecies): Reactions with no subsystem (part 72 of 128)
Organism: Saccharomyces cerevisiae S288C
21267 reactions and 874 genes.

- 310 H2O + 310 ATP + YDR410C_subunit → 310 H+ + 310 phosphate + 14 L-glutamate + 5 L-methionine + 10 L-alanine + 5 L-glutamine + 310 ADP + 6 L-aspartate + 12 L-glycine + 7 L-arginine + 8 L-asparagine + 18 L-serine + 3 L-cysteine + 11 L-histidine + 21 L-isoleucine + 8 L-proline + 11 L-threonine + 4 L-tryptophan + 13 L-tyrosine + 32 L-leucine + 14 L-lysine + 23 L-phenylalanine + 15 L-valine in the cytoplasm. r_YDR410C_subunit_degradation, no gene assigned.
- YDR428C_peptide → YDR428C_folding in the cytoplasm. YDR428C folding into c, no gene assigned.
- YDR428C_folding → YDR428C_misfolding in the cytoplasm. YDR428C Misfolding, no gene assigned.
- YDR428C_misfolding → YDR428C_subunit in the cytoplasm. YDR428C Misfolding, no gene assigned.
- 339 H2O + 339 ATP + YDR428C_subunit → 339 H+ + 339 phosphate + 16 L-glutamate + 9 L-methionine + 12 L-alanine + 13 L-glutamine + 339 ADP + 16 L-aspartate + 10 L-glycine + 10 L-arginine + 17 L-asparagine + 18 L-serine + 5 L-cysteine + 5 L-histidine + 19 L-isoleucine + 10 L-proline + 16 L-threonine + 2 L-tryptophan + 14 L-tyrosine + 31 L-leucine + 14 L-lysine + 10 L-phenylalanine + 15 L-valine in the cytoplasm. r_YDR428C_subunit_degradation, no gene assigned.
- YDR437W_peptide → YDR437W_translocate_1 in the cytoplasm. YDR437W signal peptide recognition, no gene assigned.
- YDR437W_translocate_1 → YDR437W_translocate_2 in the cytoplasm. YDR437W signal peptide recognition, no gene assigned.
- 2 H2O + 2 GTP + YDR437W_translocate_2 → H+ + 2 phosphate + 2 GDP + YDR437W_translocate_3 in the cytoplasm. Biding of YDR437W-SRPC-SRC to the translocator SEC61C SRCPC and SRC dissociation, no gene assigned.
- 2 H2O + 2 GTP + YDR437W_translocate_2 → H+ + 2 phosphate + 2 GDP + YDR437W_translocate_3 in the cytoplasm. Biding of YDR437W-SRPC-SRC to the translocator SEC61C alternative SRCPC and SRC dissociation, no gene assigned.
- YDR441C_peptide → YDR441C_folding in the cytoplasm. YDR441C folding into c, no gene assigned.
- YDR441C_folding → YDR441C_misfolding in the cytoplasm. YDR441C Misfolding, no gene assigned.
- YDR441C_misfolding → YDR441C_subunit in the cytoplasm. YDR441C Misfolding, no gene assigned.
- 235 H2O + 235 ATP + YDR441C_subunit → 235 H+ + 235 phosphate + 17 L-glutamate + 3 L-methionine + 14 L-alanine + 5 L-glutamine + 235 ADP + 10 L-aspartate + 15 L-glycine + 5 L-arginine + 2 L-asparagine + 10 L-serine + L-cysteine + 6 L-histidine + 16 L-isoleucine + 8 L-proline + 9 L-threonine + 3 L-tyrosine + 19 L-leucine + 10 L-lysine + 16 L-phenylalanine + 13 L-valine in the cytoplasm. r_YDR441C_subunit_degradation, no gene assigned.
- YDR452W_peptide → YDR452W_translocate_1 in the cytoplasm. YDR452W signal peptide recognition, no gene assigned.
- YDR452W_translocate_1 → YDR452W_translocate_2 in the cytoplasm. YDR452W signal peptide recognition, no gene assigned.
- 2 H2O + 2 GTP + YDR452W_translocate_2 → H+ + 2 phosphate + 2 GDP + YDR452W_translocate_3 in the cytoplasm. Biding of YDR452W-SRPC-SRC to the translocator SEC61C SRCPC and SRC dissociation, no gene assigned.
- 2 H2O + 2 GTP + YDR452W_translocate_2 → H+ + 2 phosphate + 2 GDP + YDR452W_translocate_3 in the cytoplasm. Biding of YDR452W-SRPC-SRC to the translocator SEC61C alternative SRCPC and SRC dissociation, no gene assigned.
- YDR453C_peptide → YDR453C_translocate_1 in the cytoplasm. YDR453C_Post_translation_PSTA_sec_RAC_complex, no gene assigned.
- H2O + ATP + YDR453C_translocate_1 → H+ + phosphate + ADP + YDR453C_translocate_2 in the cytoplasm. YDR453C_Post_translation_PSTA_sec_Ssa1_Ydj1_Snl1_complex, no gene assigned.
- YDR453C_translocate_2 → YDR453C_translocate_3 in the cytoplasm. YDR453C_Post_translation_PSTA_sec_SEC61SEC63C_complex, no gene assigned.
- YDR456W_peptide → YDR456W_translocate_1 in the cytoplasm. YDR456W signal peptide recognition, no gene assigned.
- YDR456W_translocate_1 → YDR456W_translocate_2 in the cytoplasm. YDR456W signal peptide recognition, no gene assigned.
- 2 H2O + 2 GTP + YDR456W_translocate_2 → H+ + 2 phosphate + 2 GDP + YDR456W_translocate_3 in the cytoplasm. Biding of YDR456W-SRPC-SRC to the translocator SEC61C SRCPC and SRC dissociation, no gene assigned.
- 2 H2O + 2 GTP + YDR456W_translocate_2 → H+ + 2 phosphate + 2 GDP + YDR456W_translocate_3 in the cytoplasm. Biding of YDR456W-SRPC-SRC to the translocator SEC61C alternative SRCPC and SRC dissociation, no gene assigned.
- YDR481C_peptide → YDR481C_translocate_1 in the cytoplasm. YDR481C_Post_translation_PSTA_sec_RAC_complex, no gene assigned.
- H2O + ATP + YDR481C_translocate_1 → H+ + phosphate + ADP + YDR481C_translocate_2 in the cytoplasm. YDR481C_Post_translation_PSTA_sec_Ssa1_Ydj1_Snl1_complex, no gene assigned.
- YDR481C_translocate_2 → YDR481C_translocate_3 in the cytoplasm. YDR481C_Post_translation_PSTA_sec_SEC61SEC63C_complex, no gene assigned.
- YDR483W_peptide → YDR483W_translocate_1 in the cytoplasm. YDR483W signal peptide recognition, no gene assigned.
- YDR483W_translocate_1 → YDR483W_translocate_2 in the cytoplasm. YDR483W signal peptide recognition, no gene assigned.
- 2 H2O + 2 GTP + YDR483W_translocate_2 → H+ + 2 phosphate + 2 GDP + YDR483W_translocate_3 in the cytoplasm. Biding of YDR483W-SRPC-SRC to the translocator SEC61C SRCPC and SRC dissociation, no gene assigned.
- 2 H2O + 2 GTP + YDR483W_translocate_2 → H+ + 2 phosphate + 2 GDP + YDR483W_translocate_3 in the cytoplasm. Biding of YDR483W-SRPC-SRC to the translocator SEC61C alternative SRCPC and SRC dissociation, no gene assigned.
- YDR497C_peptide → YDR497C_translocate_1 in the cytoplasm. YDR497C_Post_translation_PSTA_sec_RAC_complex, no gene assigned.
- H2O + ATP + YDR497C_translocate_1 → H+ + phosphate + ADP + YDR497C_translocate_2 in the cytoplasm. YDR497C_Post_translation_PSTA_sec_Ssa1_Ydj1_Snl1_complex, no gene assigned.
- YDR497C_translocate_2 → YDR497C_translocate_3 in the cytoplasm. YDR497C_Post_translation_PSTA_sec_SEC61SEC63C_complex, no gene assigned.
- YDR502C_peptide → YDR502C_folding in the cytoplasm. YDR502C folding into c, no gene assigned.
- YDR502C_folding → YDR502C_misfolding in the cytoplasm. YDR502C Misfolding, no gene assigned.
- YDR502C_misfolding → YDR502C_subunit in the cytoplasm. YDR502C Misfolding, no gene assigned.
- 499 H2O + 499 ATP + YDR502C_subunit → 499 H+ + 499 phosphate + 22 L-glutamate + 8 L-methionine + 34 L-alanine + 17 L-glutamine + 499 ADP + 34 L-aspartate + 31 L-glycine + 15 L-arginine + 6 L-asparagine + 24 L-serine + 5 L-cysteine + 6 L-histidine + 27 L-isoleucine + 16 L-proline + 24 L-threonine + 4 L-tryptophan + 15 L-tyrosine + 29 L-leucine + 30 L-lysine + 13 L-phenylalanine + 25 L-valine in the cytoplasm. r_YDR502C_subunit_degradation, no gene assigned.
- YDR503C_peptide → YDR503C_translocate_1 in the cytoplasm. YDR503C signal peptide recognition, no gene assigned.
- YDR503C_translocate_1 → YDR503C_translocate_2 in the cytoplasm. YDR503C signal peptide recognition, no gene assigned.
- 2 H2O + 2 GTP + YDR503C_translocate_2 → H+ + 2 phosphate + 2 GDP + YDR503C_translocate_3 in the cytoplasm. Biding of YDR503C-SRPC-SRC to the translocator SEC61C SRCPC and SRC dissociation, no gene assigned.
- 2 H2O + 2 GTP + YDR503C_translocate_2 → H+ + 2 phosphate + 2 GDP + YDR503C_translocate_3 in the cytoplasm. Biding of YDR503C-SRPC-SRC to the translocator SEC61C alternative SRCPC and SRC dissociation, no gene assigned.
- YDR513W_peptide → YDR513W_translocate_1 in the cytoplasm. YDR513W signal peptide recognition, no gene assigned.
- YDR513W_translocate_1 → YDR513W_translocate_2 in the cytoplasm. YDR513W signal peptide recognition, no gene assigned.
- 2 H2O + 2 GTP + YDR513W_translocate_2 → H+ + 2 phosphate + 2 GDP + YDR513W_translocate_3 in the cytoplasm. Biding of YDR513W-SRPC-SRC to the translocator SEC61C SRCPC and SRC dissociation, no gene assigned.
- 2 H2O + 2 GTP + YDR513W_translocate_2 → H+ + 2 phosphate + 2 GDP + YDR513W_translocate_3 in the cytoplasm. Biding of YDR513W-SRPC-SRC to the translocator SEC61C alternative SRCPC and SRC dissociation, no gene assigned.
- YDR516C_peptide → YDR516C_folding in the cytoplasm. YDR516C folding into c, no gene assigned.
- YDR516C_folding → YDR516C_misfolding in the cytoplasm. YDR516C Misfolding, no gene assigned.
- YDR516C_misfolding → YDR516C_subunit in the cytoplasm. YDR516C Misfolding, no gene assigned.
- 650 H2O + 650 ATP + YDR516C_subunit → 650 H+ + 650 phosphate + 39 L-glutamate + 11 L-methionine + 27 L-alanine + 14 L-glutamine + 650 ADP + 26 L-aspartate + 38 L-glycine + 28 L-arginine + 21 L-asparagine + 36 L-serine + 9 L-cysteine + 13 L-histidine + 32 L-isoleucine + 18 L-proline + 34 L-threonine + 2 L-tryptophan + 18 L-tyrosine + 60 L-leucine + 28 L-lysine + 19 L-phenylalanine + 28 L-valine in the cytoplasm. r_YDR516C_subunit_degradation, no gene assigned.
- YDR531W_peptide → YDR531W_folding in the cytoplasm. YDR531W folding into c, no gene assigned.
- YDR531W_folding → YDR531W_misfolding in the cytoplasm. YDR531W Misfolding, no gene assigned.
- YDR531W_misfolding → YDR531W_subunit in the cytoplasm. YDR531W Misfolding, no gene assigned.
- 477 H2O + 477 ATP + YDR531W_subunit → 477 H+ + 477 phosphate + 19 L-glutamate + 13 L-methionine + 17 L-alanine + 13 L-glutamine + 477 ADP + 17 L-aspartate + 35 L-glycine + 9 L-arginine + 28 L-asparagine + 36 L-serine + 3 L-cysteine + 10 L-histidine + 34 L-isoleucine + 8 L-proline + 23 L-threonine + 3 L-tryptophan + 18 L-tyrosine + 30 L-leucine + 21 L-lysine + 21 L-phenylalanine + 10 L-valine in the cytoplasm. r_YDR531W_subunit_degradation, no gene assigned.
- YDR533C_peptide → YDR533C_folding in the cytoplasm. YDR533C folding into c, no gene assigned.
- YDR533C_folding → YDR533C_misfolding in the cytoplasm. YDR533C Misfolding, no gene assigned.
- YDR533C_misfolding → YDR533C_subunit in the cytoplasm. YDR533C Misfolding, no gene assigned.
- 308 H2O + 308 ATP + YDR533C_subunit → 308 H+ + 308 phosphate + 11 L-glutamate + 2 L-methionine + 24 L-alanine + 3 L-glutamine + 308 ADP + 23 L-aspartate + 21 L-glycine + 4 L-arginine + 10 L-asparagine + 13 L-serine + L-cysteine + 5 L-histidine + 11 L-isoleucine + 9 L-proline + 17 L-threonine + 2 L-tryptophan + 8 L-tyrosine + 17 L-leucine + 23 L-lysine + 15 L-phenylalanine + 19 L-valine in the cytoplasm. r_YDR533C_subunit_degradation, no gene assigned.
- YDR536W_peptide → YDR536W_translocate_1 in the cytoplasm. YDR536W_Post_translation_PSTA_sec_RAC_complex, no gene assigned.
- H2O + ATP + YDR536W_translocate_1 → H+ + phosphate + ADP + YDR536W_translocate_2 in the cytoplasm. YDR536W_Post_translation_PSTA_sec_Ssa1_Ydj1_Snl1_complex, no gene assigned.
- YDR536W_translocate_2 → YDR536W_translocate_3 in the cytoplasm. YDR536W_Post_translation_PSTA_sec_SEC61SEC63C_complex, no gene assigned.
- YDR539W_peptide → YDR539W_folding in the cytoplasm. YDR539W folding into c, no gene assigned.
- YDR539W_folding → YDR539W_misfolding in the cytoplasm. YDR539W Misfolding, no gene assigned.
- YDR539W_misfolding → YDR539W_subunit in the cytoplasm. YDR539W Misfolding, no gene assigned.
- 653 H2O + 653 ATP + YDR539W_subunit → 653 H+ + 653 phosphate + 35 L-glutamate + 13 L-methionine + 32 L-alanine + 13 L-glutamine + 653 ADP + 30 L-aspartate + 33 L-glycine + 14 L-arginine + 13 L-asparagine + 29 L-serine + 11 L-cysteine + 15 L-histidine + 38 L-isoleucine + 34 L-proline + 29 L-threonine + 7 L-tryptophan + 17 L-tyrosine + 47 L-leucine + 39 L-lysine + 21 L-phenylalanine + 34 L-valine in the cytoplasm. r_YDR539W_subunit_degradation, no gene assigned.
- YEL004W_peptide → YEL004W_translocate_1 in the cytoplasm. YEL004W signal peptide recognition, no gene assigned.
- YEL004W_translocate_1 → YEL004W_translocate_2 in the cytoplasm. YEL004W signal peptide recognition, no gene assigned.
- 2 H2O + 2 GTP + YEL004W_translocate_2 → H+ + 2 phosphate + 2 GDP + YEL004W_translocate_3 in the cytoplasm. Biding of YEL004W-SRPC-SRC to the translocator SEC61C SRCPC and SRC dissociation, no gene assigned.
- 2 H2O + 2 GTP + YEL004W_translocate_2 → H+ + 2 phosphate + 2 GDP + YEL004W_translocate_3 in the cytoplasm. Biding of YEL004W-SRPC-SRC to the translocator SEC61C alternative SRCPC and SRC dissociation, no gene assigned.
- YEL017C_A_peptide → YEL017C_A_translocate_1 in the cytoplasm. YEL017C_A signal peptide recognition, no gene assigned.
- YEL017C_A_translocate_1 → YEL017C_A_translocate_2 in the cytoplasm. YEL017C_A signal peptide recognition, no gene assigned.
- 2 H2O + 2 GTP + YEL017C_A_translocate_2 → H+ + 2 phosphate + 2 GDP + YEL017C_A_translocate_3 in the cytoplasm. Biding of YEL017C_A-SRPC-SRC to the translocator SEC61C SRCPC and SRC dissociation, no gene assigned.
- 2 H2O + 2 GTP + YEL017C_A_translocate_2 → H+ + 2 phosphate + 2 GDP + YEL017C_A_translocate_3 in the cytoplasm. Biding of YEL017C_A-SRPC-SRC to the translocator SEC61C alternative SRCPC and SRC dissociation, no gene assigned.
- YEL021W_peptide → YEL021W_folding in the cytoplasm. YEL021W folding into c, no gene assigned.
- YEL021W_folding → YEL021W_misfolding in the cytoplasm. YEL021W Misfolding, no gene assigned.
- YEL021W_misfolding → YEL021W_subunit in the cytoplasm. YEL021W Misfolding, no gene assigned.
- 347 H2O + 347 ATP + YEL021W_subunit → 347 H+ + 347 phosphate + 17 L-glutamate + 7 L-methionine + 25 L-alanine + 8 L-glutamine + 347 ADP + 19 L-aspartate + 27 L-glycine + 14 L-arginine + 6 L-asparagine + 12 L-serine + 4 L-cysteine + 4 L-histidine + 14 L-isoleucine + 7 L-proline + 17 L-threonine + 3 L-tryptophan + 9 L-tyrosine + 26 L-leucine + 22 L-lysine + 8 L-phenylalanine + 19 L-valine in the cytoplasm. r_YEL021W_subunit_degradation, no gene assigned.
- YEL024W_peptide → YEL024W_translocate_1 in the cytoplasm. YEL024W_Post_translation_PSTA_sec_RAC_complex, no gene assigned.
- H2O + ATP + YEL024W_translocate_1 → H+ + phosphate + ADP + YEL024W_translocate_2 in the cytoplasm. YEL024W_Post_translation_PSTA_sec_Ssa1_Ydj1_Snl1_complex, no gene assigned.
- YEL024W_translocate_2 → YEL024W_translocate_3 in the cytoplasm. YEL024W_Post_translation_PSTA_sec_SEC61SEC63C_complex, no gene assigned.
- YEL027W_peptide → YEL027W_translocate_1 in the cytoplasm. YEL027W signal peptide recognition, no gene assigned.
- YEL027W_translocate_1 → YEL027W_translocate_2 in the cytoplasm. YEL027W signal peptide recognition, no gene assigned.
- 2 H2O + 2 GTP + YEL027W_translocate_2 → H+ + 2 phosphate + 2 GDP + YEL027W_translocate_3 in the cytoplasm. Biding of YEL027W-SRPC-SRC to the translocator SEC61C SRCPC and SRC dissociation, no gene assigned.
- 2 H2O + 2 GTP + YEL027W_translocate_2 → H+ + 2 phosphate + 2 GDP + YEL027W_translocate_3 in the cytoplasm. Biding of YEL027W-SRPC-SRC to the translocator SEC61C alternative SRCPC and SRC dissociation, no gene assigned.
- YEL029C_peptide → YEL029C_folding in the cytoplasm. YEL029C folding into c, no gene assigned.
- YEL029C_folding → YEL029C_misfolding in the cytoplasm. YEL029C Misfolding, no gene assigned.
- YEL029C_misfolding → YEL029C_subunit in the cytoplasm. YEL029C Misfolding, no gene assigned.
- 405 H2O + 405 ATP + YEL029C_subunit → 405 H+ + 405 phosphate + 18 L-glutamate + 12 L-methionine + 14 L-alanine + 12 L-glutamine + 405 ADP + 20 L-aspartate + 18 L-glycine + 10 L-arginine + 13 L-asparagine + 18 L-serine + 7 L-cysteine + 6 L-histidine + 21 L-isoleucine + 12 L-proline + 19 L-threonine + 2 L-tryptophan + 17 L-tyrosine + 34 L-leucine + 25 L-lysine + 13 L-phenylalanine + 22 L-valine in the cytoplasm. r_YEL029C_subunit_degradation, no gene assigned.
- YEL031W_peptide → YEL031W_translocate_1 in the cytoplasm. YEL031W_Post_translation_PSTA_sec_RAC_complex, no gene assigned.
- H2O + ATP + YEL031W_translocate_1 → H+ + phosphate + ADP + YEL031W_translocate_2 in the cytoplasm. YEL031W_Post_translation_PSTA_sec_Ssa1_Ydj1_Snl1_complex, no gene assigned.
- YEL031W_translocate_2 → YEL031W_translocate_3 in the cytoplasm. YEL031W_Post_translation_PSTA_sec_SEC61SEC63C_complex, no gene assigned.
- YEL038W_peptide → YEL038W_folding in the cytoplasm. YEL038W folding into c, no gene assigned.
- YEL038W_folding → YEL038W_misfolding in the cytoplasm. YEL038W Misfolding, no gene assigned.
- YEL038W_misfolding → YEL038W_subunit in the cytoplasm. YEL038W Misfolding, no gene assigned.
- 295 H2O + 295 ATP + YEL038W_subunit → 295 H+ + 295 phosphate + 9 L-glutamate + 2 L-methionine + 18 L-alanine + 14 L-glutamine + 295 ADP + 18 L-aspartate + 15 L-glycine + 5 L-arginine + 11 L-asparagine + 16 L-serine + L-cysteine + 4 L-histidine + 15 L-isoleucine + 12 L-proline + 10 L-threonine + L-tryptophan + 13 L-tyrosine + 21 L-leucine + 17 L-lysine + 10 L-phenylalanine + 16 L-valine in the cytoplasm. r_YEL038W_subunit_degradation, no gene assigned.
- YEL041W_peptide → YEL041W_folding in the cytoplasm. YEL041W folding into c, no gene assigned.
- YEL041W_folding → YEL041W_misfolding in the cytoplasm. YEL041W Misfolding, no gene assigned.
- YEL041W_misfolding → YEL041W_subunit in the cytoplasm. YEL041W Misfolding, no gene assigned.
- 643 H2O + 643 ATP + YEL041W_subunit → 643 H+ + 643 phosphate + 33 L-glutamate + 12 L-methionine + 23 L-alanine + 11 L-glutamine + 643 ADP + 35 L-aspartate + 23 L-glycine + 27 L-arginine + 27 L-asparagine + 45 L-serine + 10 L-cysteine + 9 L-histidine + 36 L-isoleucine + 20 L-proline + 34 L-threonine + 5 L-tryptophan + 13 L-tyrosine + 42 L-leucine + 31 L-lysine + 23 L-phenylalanine + 37 L-valine in the cytoplasm. r_YEL041W_subunit_degradation, no gene assigned.
- YEL042W_peptide → YEL042W_translocate_1 in the cytoplasm. YEL042W signal peptide recognition, no gene assigned.
- YEL042W_translocate_1 → YEL042W_translocate_2 in the cytoplasm. YEL042W signal peptide recognition, no gene assigned.
- 2 H2O + 2 GTP + YEL042W_translocate_2 → H+ + 2 phosphate + 2 GDP + YEL042W_translocate_3 in the cytoplasm. Biding of YEL042W-SRPC-SRC to the translocator SEC61C SRCPC and SRC dissociation, no gene assigned.
- 2 H2O + 2 GTP + YEL042W_translocate_2 → H+ + 2 phosphate + 2 GDP + YEL042W_translocate_3 in the cytoplasm. Biding of YEL042W-SRPC-SRC to the translocator SEC61C alternative SRCPC and SRC dissociation, no gene assigned.
- YEL046C_peptide → YEL046C_folding in the cytoplasm. YEL046C folding into c, no gene assigned.
- YEL046C_folding → YEL046C_misfolding in the cytoplasm. YEL046C Misfolding, no gene assigned.
- YEL046C_misfolding → YEL046C_subunit in the cytoplasm. YEL046C Misfolding, no gene assigned.
- 503 H2O + 503 ATP + YEL046C_subunit → 503 H+ + 503 phosphate + 25 L-glutamate + 14 L-methionine + 36 L-alanine + 12 L-glutamine + 503 ADP + 22 L-aspartate + 27 L-glycine + 16 L-arginine + 15 L-asparagine + 24 L-serine + 7 L-cysteine + 12 L-histidine + 24 L-isoleucine + 17 L-proline + 21 L-threonine + 3 L-tryptophan + 17 L-tyrosine + 35 L-leucine + 23 L-lysine + 11 L-phenylalanine + 27 L-valine in the cytoplasm. r_YEL046C_subunit_degradation, no gene assigned.
- YEL047C_peptide → YEL047C_folding in the cytoplasm. YEL047C folding into c, no gene assigned.
- YEL047C_folding → YEL047C_misfolding in the cytoplasm. YEL047C Misfolding, no gene assigned.
- YEL047C_misfolding → YEL047C_subunit in the cytoplasm. YEL047C Misfolding, no gene assigned.
- 611 H2O + 611 ATP + YEL047C_subunit → 611 H+ + 611 phosphate + 31 L-glutamate + 10 L-methionine + 34 L-alanine + 16 L-glutamine + 611 ADP + 25 L-aspartate + 42 L-glycine + 17 L-arginine + 26 L-asparagine + 34 L-serine + 5 L-cysteine + 9 L-histidine + 25 L-isoleucine + 17 L-proline + 28 L-threonine + 2 L-tryptophan + 8 L-tyrosine + 52 L-leucine + 33 L-lysine + 17 L-phenylalanine + 40 L-valine in the cytoplasm. r_YEL047C_subunit_degradation, no gene assigned.
- YEL051W_peptide → YEL051W_translocate_1 in the cytoplasm. YEL051W_Post_translation_PSTA_sec_RAC_complex, no gene assigned.
- H2O + ATP + YEL051W_translocate_1 → H+ + phosphate + ADP + YEL051W_translocate_2 in the cytoplasm. YEL051W_Post_translation_PSTA_sec_Ssa1_Ydj1_Snl1_complex, no gene assigned.
- YEL051W_translocate_2 → YEL051W_translocate_3 in the cytoplasm. YEL051W_Post_translation_PSTA_sec_SEC61SEC63C_complex, no gene assigned.
- YEL063C_peptide → YEL063C_translocate_1 in the cytoplasm. YEL063C_Post_translation_PSTA_sec_RAC_complex, no gene assigned.
- H2O + ATP + YEL063C_translocate_1 → H+ + phosphate + ADP + YEL063C_translocate_2 in the cytoplasm. YEL063C_Post_translation_PSTA_sec_Ssa1_Ydj1_Snl1_complex, no gene assigned.
- YEL063C_translocate_2 → YEL063C_translocate_3 in the cytoplasm. YEL063C_Post_translation_PSTA_sec_SEC61SEC63C_complex, no gene assigned.
- YEL066W_peptide → YEL066W_folding in the cytoplasm. YEL066W folding into c, no gene assigned.
- YEL066W_folding → YEL066W_misfolding in the cytoplasm. YEL066W Misfolding, no gene assigned.
- YEL066W_misfolding → YEL066W_subunit in the cytoplasm. YEL066W Misfolding, no gene assigned.
- 232 H2O + 232 ATP + YEL066W_subunit → 232 H+ + 232 phosphate + 14 L-glutamate + 6 L-methionine + 14 L-alanine + 3 L-glutamine + 232 ADP + 10 L-aspartate + 9 L-glycine + 8 L-arginine + 8 L-asparagine + 5 L-serine + 5 L-histidine + 5 L-isoleucine + 10 L-proline + 15 L-threonine + 5 L-tryptophan + 11 L-tyrosine + 11 L-leucine + 16 L-lysine + 7 L-phenylalanine + 18 L-valine in the cytoplasm. r_YEL066W_subunit_degradation, no gene assigned.
- YEL069C_peptide → YEL069C_translocate_1 in the cytoplasm. YEL069C_Post_translation_PSTA_sec_RAC_complex, no gene assigned.
- H2O + ATP + YEL069C_translocate_1 → H+ + phosphate + ADP + YEL069C_translocate_2 in the cytoplasm. YEL069C_Post_translation_PSTA_sec_Ssa1_Ydj1_Snl1_complex, no gene assigned.
- YEL069C_translocate_2 → YEL069C_translocate_3 in the cytoplasm. YEL069C_Post_translation_PSTA_sec_SEC61SEC63C_complex, no gene assigned.
- YEL070W_peptide → YEL070W_folding in the cytoplasm. YEL070W folding into c, no gene assigned.
- YEL070W_folding → YEL070W_misfolding in the cytoplasm. YEL070W Misfolding, no gene assigned.
- YEL070W_misfolding → YEL070W_subunit in the cytoplasm. YEL070W Misfolding, no gene assigned.
- 652 H2O + 652 ATP + YEL070W_subunit → 652 H+ + 652 phosphate + 33 L-glutamate + 21 L-methionine + 36 L-alanine + 11 L-glutamine + 652 ADP + 33 L-aspartate + 30 L-glycine + 20 L-arginine + 18 L-asparagine + 22 L-serine + 7 L-cysteine + 13 L-histidine + 27 L-isoleucine + 31 L-proline + 32 L-threonine + 6 L-tryptophan + 24 L-tyrosine + 47 L-leucine + 36 L-lysine + 14 L-phenylalanine + 42 L-valine in the cytoplasm. r_YEL070W_subunit_degradation, no gene assigned.
- YEL071W_peptide → YEL071W_folding in the cytoplasm. YEL071W folding into c, no gene assigned.
- YEL071W_folding → YEL071W_misfolding in the cytoplasm. YEL071W Misfolding, no gene assigned.
- YEL071W_misfolding → YEL071W_subunit in the cytoplasm. YEL071W Misfolding, no gene assigned.
- 644 H2O + 644 ATP + YEL071W_subunit → 644 H+ + 644 phosphate + 26 L-glutamate + 12 L-methionine + 34 L-alanine + 12 L-glutamine + 644 ADP + 35 L-aspartate + 36 L-glycine + 17 L-arginine + 32 L-asparagine + 34 L-serine + 6 L-cysteine + 14 L-histidine + 30 L-isoleucine + 20 L-proline + 20 L-threonine + 3 L-tryptophan + 19 L-tyrosine + 47 L-leucine + 40 L-lysine + 24 L-phenylalanine + 36 L-valine in the cytoplasm. r_YEL071W_subunit_degradation, no gene assigned.
- YER003C_peptide → YER003C_folding in the cytoplasm. YER003C folding into c, no gene assigned.
- YER003C_folding → YER003C_misfolding in the cytoplasm. YER003C Misfolding, no gene assigned.
- YER003C_misfolding → YER003C_subunit in the cytoplasm. YER003C Misfolding, no gene assigned.
- 557 H2O + 557 ATP + YER003C_subunit → 557 H+ + 557 phosphate + 31 L-glutamate + 11 L-methionine + 32 L-alanine + 19 L-glutamine + 557 ADP + 31 L-aspartate + 24 L-glycine + 15 L-arginine + 22 L-asparagine + 30 L-serine + 5 L-cysteine + 11 L-histidine + 26 L-isoleucine + 28 L-proline + 13 L-threonine + 2 L-tryptophan + 11 L-tyrosine + 36 L-leucine + 37 L-lysine + 25 L-phenylalanine + 21 L-valine in the cytoplasm. r_YER003C_subunit_degradation, no gene assigned.
- YER005W_peptide → YER005W_translocate_1 in the cytoplasm. YER005W_Post_translation_PSTA_sec_RAC_complex, no gene assigned.
- H2O + ATP + YER005W_translocate_1 → H+ + phosphate + ADP + YER005W_translocate_2 in the cytoplasm. YER005W_Post_translation_PSTA_sec_Ssa1_Ydj1_Snl1_complex, no gene assigned.
- YER005W_translocate_2 → YER005W_translocate_3 in the cytoplasm. YER005W_Post_translation_PSTA_sec_SEC61SEC63C_complex, no gene assigned.
- YER010C_peptide → YER010C_folding in the cytoplasm. YER010C folding into c, no gene assigned.
- YER010C_folding → YER010C_misfolding in the cytoplasm. YER010C Misfolding, no gene assigned.
- YER010C_misfolding → YER010C_subunit in the cytoplasm. YER010C Misfolding, no gene assigned.
- 304 H2O + 304 ATP + YER010C_subunit → 304 H+ + 304 phosphate + 6 L-glutamate + 4 L-methionine + 14 L-alanine + 12 L-glutamine + 304 ADP + 15 L-aspartate + 16 L-glycine + 9 L-arginine + 13 L-asparagine + 17 L-serine + 3 L-cysteine + 4 L-histidine + 21 L-isoleucine + 16 L-proline + 15 L-threonine + 10 L-tyrosine + 19 L-leucine + 12 L-lysine + 7 L-phenylalanine + 22 L-valine in the cytoplasm. r_YER010C_subunit_degradation, no gene assigned.
- YER015W_peptide → YER015W_folding in the cytoplasm. YER015W folding into c, no gene assigned.
- YER015W_folding → YER015W_misfolding in the cytoplasm. YER015W Misfolding, no gene assigned.
- YER015W_misfolding → YER015W_subunit in the cytoplasm. YER015W Misfolding, no gene assigned.
- 967 H2O + 967 ATP + YER015W_subunit → 967 H+ + 967 phosphate + 45 L-glutamate + 13 L-methionine + 48 L-alanine + 17 L-glutamine + 967 ADP + 43 L-aspartate + 43 L-glycine + 35 L-arginine + 36 L-asparagine + 54 L-serine + 13 L-cysteine + 13 L-histidine + 51 L-isoleucine + 38 L-proline + 47 L-threonine + 5 L-tryptophan + 25 L-tyrosine + 78 L-leucine + 55 L-lysine + 42 L-phenylalanine + 44 L-valine in the cytoplasm. r_YER015W_subunit_degradation, no gene assigned.
- YER019W_peptide → YER019W_translocate_1 in the cytoplasm. YER019W_Post_translation_PSTA_sec_RAC_complex, no gene assigned.
- H2O + ATP + YER019W_translocate_1 → H+ + phosphate + ADP + YER019W_translocate_2 in the cytoplasm. YER019W_Post_translation_PSTA_sec_Ssa1_Ydj1_Snl1_complex, no gene assigned.
- YER019W_translocate_2 → YER019W_translocate_3 in the cytoplasm. YER019W_Post_translation_PSTA_sec_SEC61SEC63C_complex, no gene assigned.
- YER023W_peptide → YER023W_folding in the cytoplasm. YER023W folding into c, no gene assigned.
- YER023W_folding → YER023W_misfolding in the cytoplasm. YER023W Misfolding, no gene assigned.
- YER023W_misfolding → YER023W_subunit in the cytoplasm. YER023W Misfolding, no gene assigned.
- 371 H2O + 371 ATP + YER023W_subunit → 371 H+ + 371 phosphate + 23 L-glutamate + 10 L-methionine + 28 L-alanine + 11 L-glutamine + 371 ADP + 7 L-aspartate + 26 L-glycine + 2 L-arginine + 9 L-asparagine + 23 L-serine + 7 L-cysteine + 4 L-histidine + 13 L-isoleucine + 12 L-proline + 18 L-threonine + L-tryptophan + 9 L-tyrosine + 28 L-leucine + 22 L-lysine + 4 L-phenylalanine + 30 L-valine in the cytoplasm. r_YER023W_subunit_degradation, no gene assigned.
- YER024W_peptide → YER024W_folding in the cytoplasm. YER024W folding into c, no gene assigned.
- YER024W_folding → YER024W_misfolding in the cytoplasm. YER024W Misfolding, no gene assigned.
- YER024W_misfolding → YER024W_subunit in the cytoplasm. YER024W Misfolding, no gene assigned.
- 1199 H2O + 1199 ATP + YER024W_subunit → 1199 H+ + 1199 phosphate + 49 L-glutamate + 15 L-methionine + 50 L-alanine + 35 L-glutamine + 1199 ADP + 75 L-aspartate + 50 L-glycine + 48 L-arginine + 51 L-asparagine + 94 L-serine + 9 L-cysteine + 27 L-histidine + 57 L-isoleucine + 39 L-proline + 62 L-threonine + 7 L-tryptophan + 25 L-tyrosine + 82 L-leucine + 58 L-lysine + 39 L-phenylalanine + 52 L-valine in the cytoplasm. r_YER024W_subunit_degradation, no gene assigned.
- YER026C_peptide → YER026C_translocate_1 in the cytoplasm. YER026C_Post_translation_PSTA_sec_RAC_complex, no gene assigned.
- H2O + ATP + YER026C_translocate_1 → H+ + phosphate + ADP + YER026C_translocate_2 in the cytoplasm. YER026C_Post_translation_PSTA_sec_Ssa1_Ydj1_Snl1_complex, no gene assigned.
- YER026C_translocate_2 → YER026C_translocate_3 in the cytoplasm. YER026C_Post_translation_PSTA_sec_SEC61SEC63C_complex, no gene assigned.
- YER043C_peptide → YER043C_folding in the cytoplasm. YER043C folding into c, no gene assigned.
- YER043C_folding → YER043C_misfolding in the cytoplasm. YER043C Misfolding, no gene assigned.
- YER043C_misfolding → YER043C_subunit in the cytoplasm. YER043C Misfolding, no gene assigned.
- 583 H2O + 583 ATP + YER043C_subunit → 583 H+ + 583 phosphate + 32 L-glutamate + 13 L-methionine + 45 L-alanine + 14 L-glutamine + 583 ADP + 23 L-aspartate + 37 L-glycine + 15 L-arginine + 18 L-asparagine + 22 L-serine + 11 L-cysteine + 16 L-histidine + 30 L-isoleucine + 13 L-proline + 21 L-threonine + 4 L-tryptophan + 12 L-tyrosine + 41 L-leucine + 29 L-lysine + 17 L-phenylalanine + 37 L-valine in the cytoplasm. r_YER043C_subunit_degradation, no gene assigned.
- YER052C_peptide → YER052C_folding in the cytoplasm. YER052C folding into c, no gene assigned.
- YER052C_folding → YER052C_misfolding in the cytoplasm. YER052C Misfolding, no gene assigned.
- YER052C_misfolding → YER052C_subunit in the cytoplasm. YER052C Misfolding, no gene assigned.
- 685 H2O + 685 ATP + YER052C_subunit → 685 H+ + 685 phosphate + 33 L-glutamate + 10 L-methionine + 37 L-alanine + 18 L-glutamine + 685 ADP + 30 L-aspartate + 28 L-glycine + 19 L-arginine + 26 L-asparagine + 45 L-serine + 10 L-cysteine + 12 L-histidine + 41 L-isoleucine + 23 L-proline + 30 L-threonine + 2 L-tryptophan + 12 L-tyrosine + 49 L-leucine + 39 L-lysine + 21 L-phenylalanine + 43 L-valine in the cytoplasm. r_YER052C_subunit_degradation, no gene assigned.
- YER055C_peptide → YER055C_folding in the cytoplasm. YER055C folding into c, no gene assigned.
- YER055C_folding → YER055C_misfolding in the cytoplasm. YER055C Misfolding, no gene assigned.
- YER055C_misfolding → YER055C_subunit in the cytoplasm. YER055C Misfolding, no gene assigned.
- 386 H2O + 386 ATP + YER055C_subunit → 386 H+ + 386 phosphate + 18 L-glutamate + 7 L-methionine + 22 L-alanine + 7 L-glutamine + 386 ADP + 20 L-aspartate + 20 L-glycine + 14 L-arginine + 8 L-asparagine + 24 L-serine + 5 L-cysteine + 2 L-histidine + 23 L-isoleucine + 11 L-proline + 19 L-threonine + L-tryptophan + 5 L-tyrosine + 30 L-leucine + 22 L-lysine + 10 L-phenylalanine + 30 L-valine in the cytoplasm. r_YER055C_subunit_degradation, no gene assigned.
- YER056C_peptide → YER056C_translocate_1 in the cytoplasm. YER056C_Post_translation_PSTA_sec_RAC_complex, no gene assigned.
- H2O + ATP + YER056C_translocate_1 → H+ + phosphate + ADP + YER056C_translocate_2 in the cytoplasm. YER056C_Post_translation_PSTA_sec_Ssa1_Ydj1_Snl1_complex, no gene assigned.
- YER056C_translocate_2 → YER056C_translocate_3 in the cytoplasm. YER056C_Post_translation_PSTA_sec_SEC61SEC63C_complex, no gene assigned.
- YER060W_peptide → YER060W_translocate_1 in the cytoplasm. YER060W_Post_translation_PSTA_sec_RAC_complex, no gene assigned.
- H2O + ATP + YER060W_translocate_1 → H+ + phosphate + ADP + YER060W_translocate_2 in the cytoplasm. YER060W_Post_translation_PSTA_sec_Ssa1_Ydj1_Snl1_complex, no gene assigned.
- YER060W_translocate_2 → YER060W_translocate_3 in the cytoplasm. YER060W_Post_translation_PSTA_sec_SEC61SEC63C_complex, no gene assigned.
- YER060W_A_peptide → YER060W_A_translocate_1 in the cytoplasm. YER060W_A_Post_translation_PSTA_sec_RAC_complex, no gene assigned.
- H2O + ATP + YER060W_A_translocate_1 → H+ + phosphate + ADP + YER060W_A_translocate_2 in the cytoplasm. YER060W_A_Post_translation_PSTA_sec_Ssa1_Ydj1_Snl1_complex, no gene assigned.
- YER060W_A_translocate_2 → YER060W_A_translocate_3 in the cytoplasm. YER060W_A_Post_translation_PSTA_sec_SEC61SEC63C_complex, no gene assigned.
- YER062C_peptide → YER062C_folding in the cytoplasm. YER062C folding into c, no gene assigned.
- YER062C_folding → YER062C_misfolding in the cytoplasm. YER062C Misfolding, no gene assigned.
- YER062C_misfolding → YER062C_subunit in the cytoplasm. YER062C Misfolding, no gene assigned.
- 325 H2O + 325 ATP + YER062C_subunit → 325 H+ + 325 phosphate + 17 L-glutamate + 3 L-methionine + 27 L-alanine + 5 L-glutamine + 325 ADP + 19 L-aspartate + 19 L-glycine + 7 L-arginine + 10 L-asparagine + 8 L-serine + 3 L-cysteine + 5 L-histidine + 19 L-isoleucine + 14 L-proline + 10 L-threonine + 5 L-tryptophan + 9 L-tyrosine + 16 L-leucine + 25 L-lysine + 14 L-phenylalanine + 16 L-valine in the cytoplasm. r_YER062C_subunit_degradation, no gene assigned.
- YER065C_peptide → YER065C_folding in the cytoplasm. YER065C folding into c, no gene assigned.
- YER065C_folding → YER065C_misfolding in the cytoplasm. YER065C Misfolding, no gene assigned.
- YER065C_misfolding → YER065C_subunit in the cytoplasm. YER065C Misfolding, no gene assigned.
- 724 H2O + 724 ATP + YER065C_subunit → 724 H+ + 724 phosphate + 38 L-glutamate + 18 L-methionine + 57 L-alanine + 25 L-glutamine + 724 ADP + 38 L-aspartate + 36 L-glycine + 26 L-arginine + 19 L-asparagine + 34 L-serine + 6 L-cysteine + 17 L-histidine + 31 L-isoleucine + 22 L-proline + 30 L-threonine + 11 L-tryptophan + 15 L-tyrosine + 40 L-leucine + 40 L-lysine + 24 L-phenylalanine + 31 L-valine in the cytoplasm. r_YER065C_subunit_degradation, no gene assigned.
- YER070W_peptide → YER070W_translocate_1 in the cytoplasm. YER070W_Post_translation_PSTA_sec_RAC_complex, no gene assigned.
- H2O + ATP + YER070W_translocate_1 → H+ + phosphate + ADP + YER070W_translocate_2 in the cytoplasm. YER070W_Post_translation_PSTA_sec_Ssa1_Ydj1_Snl1_complex, no gene assigned.
- YER070W_translocate_2 → YER070W_translocate_3 in the cytoplasm. YER070W_Post_translation_PSTA_sec_SEC61SEC63C_complex, no gene assigned.
- YER081W_peptide → YER081W_folding in the cytoplasm. YER081W folding into c, no gene assigned.
- YER081W_folding → YER081W_misfolding in the cytoplasm. YER081W Misfolding, no gene assigned.
- YER081W_misfolding → YER081W_subunit in the cytoplasm. YER081W Misfolding, no gene assigned.
- 609 H2O + 609 ATP + YER081W_subunit → 609 H+ + 609 phosphate + 29 L-glutamate + 11 L-methionine + 36 L-alanine + 22 L-glutamine + 609 ADP + 20 L-aspartate + 29 L-glycine + 13 L-arginine + 31 L-asparagine + 44 L-serine + 5 L-cysteine + 11 L-histidine + 41 L-isoleucine + 17 L-proline + 29 L-threonine + 3 L-tryptophan + 14 L-tyrosine + 43 L-leucine + 23 L-lysine + 13 L-phenylalanine + 36 L-valine in the cytoplasm. r_YER081W_subunit_degradation, no gene assigned.
- YER090W_peptide → YER090W_folding in the cytoplasm. YER090W folding into c, no gene assigned.
- YER090W_folding → YER090W_misfolding in the cytoplasm. YER090W Misfolding, no gene assigned.
- YER090W_misfolding → YER090W_subunit in the cytoplasm. YER090W Misfolding, no gene assigned.
- 659 H2O + 659 ATP + YER090W_subunit → 659 H+ + 659 phosphate + 32 L-glutamate + 12 L-methionine + 34 L-alanine + 21 L-glutamine + 659 ADP + 35 L-aspartate + 29 L-glycine + 25 L-arginine + 22 L-asparagine + 35 L-serine + 6 L-cysteine + 12 L-histidine + 40 L-isoleucine + 29 L-proline + 31 L-threonine + 2 L-tryptophan + 22 L-tyrosine + 45 L-leucine + 30 L-lysine + 15 L-phenylalanine + 31 L-valine in the cytoplasm. r_YER090W_subunit_degradation, no gene assigned.
- YER091C_peptide → YER091C_translocate_1 in the cytoplasm. YER091C_Post_translation_PSTA_sec_RAC_complex, no gene assigned.
- H2O + ATP + YER091C_translocate_1 → H+ + phosphate + ADP + YER091C_translocate_2 in the cytoplasm. YER091C_Post_translation_PSTA_sec_Ssa1_Ydj1_Snl1_complex, no gene assigned.
- YER091C_translocate_2 → YER091C_translocate_3 in the cytoplasm. YER091C_Post_translation_PSTA_sec_SEC61SEC63C_complex, no gene assigned.
- YER099C_peptide → YER099C_folding in the cytoplasm. YER099C folding into c, no gene assigned.
- YER099C_folding → YER099C_misfolding in the cytoplasm. YER099C Misfolding, no gene assigned.
- YER099C_misfolding → YER099C_subunit in the cytoplasm. YER099C Misfolding, no gene assigned.
- 413 H2O + 413 ATP + YER099C_subunit → 413 H+ + 413 phosphate + 15 L-glutamate + 8 L-methionine + 27 L-alanine + 8 L-glutamine + 413 ADP + 23 L-aspartate + 19 L-glycine + 15 L-arginine + 15 L-asparagine + 23 L-serine + 6 L-cysteine + 11 L-histidine + 29 L-isoleucine + 11 L-proline + 19 L-threonine + 8 L-tyrosine + 32 L-leucine + 17 L-lysine + 8 L-phenylalanine + 25 L-valine in the cytoplasm. r_YER099C_subunit_degradation, no gene assigned.
- YER119C_peptide → YER119C_translocate_1 in the cytoplasm. YER119C signal peptide recognition, no gene assigned.
- YER119C_translocate_1 → YER119C_translocate_2 in the cytoplasm. YER119C signal peptide recognition, no gene assigned.
- 2 H2O + 2 GTP + YER119C_translocate_2 → H+ + 2 phosphate + 2 GDP + YER119C_translocate_3 in the cytoplasm. Biding of YER119C-SRPC-SRC to the translocator SEC61C SRCPC and SRC dissociation, no gene assigned.
- 2 H2O + 2 GTP + YER119C_translocate_2 → H+ + 2 phosphate + 2 GDP + YER119C_translocate_3 in the cytoplasm. Biding of YER119C-SRPC-SRC to the translocator SEC61C alternative SRCPC and SRC dissociation, no gene assigned.
- YER175C_peptide → YER175C_folding in the cytoplasm. YER175C folding into c, no gene assigned.
- YER175C_folding → YER175C_misfolding in the cytoplasm. YER175C Misfolding, no gene assigned.
- YER175C_misfolding → YER175C_subunit in the cytoplasm. YER175C Misfolding, no gene assigned.
- 388 H2O + 388 ATP + YER175C_subunit → 388 H+ + 388 phosphate + 19 L-glutamate + 8 L-methionine + 16 L-alanine + 12 L-glutamine + 388 ADP + 28 L-aspartate + 14 L-glycine + 15 L-arginine + 7 L-asparagine + 24 L-serine + 3 L-cysteine + 7 L-histidine + 16 L-isoleucine + 15 L-proline + 14 L-threonine + 7 L-tryptophan + 14 L-tyrosine + 20 L-leucine + 27 L-lysine + 17 L-phenylalanine + 17 L-valine in the cytoplasm. r_YER175C_subunit_degradation, no gene assigned.